MGYG000309618.gff (ParkinsonLab/ChickenGIT_modeling): glycolysis IV (plant cytosol)
Organism: an organism or community that the file does not name
17 reactions and 6 genes.

- ADP + H+ + Phosphoenolpyruvate => ATP + Pyruvate in the cytosol. ATP:pyruvate 2-O-phosphotransferase (EC 2.7.1.40), encoded by MGYG000309618_19_3958_2576.
- H+ + Phosphoenolpyruvate + GDP => Pyruvate + GTP in the cytosol. GTP:pyruvate 2-O-phosphotransferase (EC 2.7.1.40), encoded by MGYG000309618_19_3958_2576.
- H+ + Phosphoenolpyruvate + CDP => Pyruvate + CTP in the cytosol. CTP:pyruvate 2-O-phosphotransferase (EC 2.7.1.40), encoded by MGYG000309618_19_3958_2576.
- H+ + Phosphoenolpyruvate + UDP => Pyruvate + UTP in the cytosol. UTP:pyruvate 2-O-phosphotransferase (EC 2.7.1.40), encoded by MGYG000309618_19_3958_2576.
- H+ + Phosphoenolpyruvate + IDP => Pyruvate + ITP in the cytosol. ITP:pyruvate 2-O-phosphotransferase (EC 2.7.1.40), encoded by MGYG000309618_19_3958_2576.
- D-fructose-1,6-bisphosphate <=> Glyceraldehyde3-phosphate + Glycerone-phosphate in the cytosol. D-fructose-1,6-bisphosphate D-glyceraldehyde-3-phosphate-lyase (glycerone-phosphate-forming) (EC 4.1.2.13, 4.1.2.7), encoded by MGYG000309618_4_69425_68541.
- Glyceraldehyde3-phosphate <=> Glycerone-phosphate in the cytosol. D-glyceraldehyde-3-phosphate aldose-ketose-isomerase (EC 5.3.1.1), encoded by MGYG000309618_2_4415_2475.
- Sedoheptulose 1,7-bisphosphate <=> Glycerone-phosphate + D-Erythrose4-phosphate in the cytosol. Sedoheptulose 1,7-bisphosphate D-glyceraldehyde-3-phosphate-lyase (EC 4.1.2.13, 4.1.2.7), encoded by MGYG000309618_4_69425_68541.
- D-fructose-1-phosphate <=> Glycerone-phosphate + D-Glyceraldehyde in the cytosol. D-Fructose 1-phosphate D-glyceraldehyde-3-phosphate-lyase (EC 4.1.2.13, 4.1.2.7), encoded by MGYG000309618_4_69425_68541.
- 1,6-di-O-phosphonato-beta-D-fructofuranose <=> Glyceraldehyde3-phosphate + Glycerone-phosphate in the cytosol. beta-D-fructose-1,6-bisphosphate D-glyceraldehyde-3-phosphate-lyase (glycerone-phosphate-forming) (EC 4.1.2.13, 4.1.2.7), encoded by MGYG000309618_4_69425_68541.
- H2O + NADP + Glyceraldehyde3-phosphate => 2 H+ + NADPH + 3-Phosphoglycerate in the cytosol. D-glyceraldehyde 3-phosphate:NADP+ oxidoreductase (EC 1.2.1.9), encoded by MGYG000309618_13_11672_13105.
- ATP + 3-Phosphoglycerate <=> ADP + 1,3-Bisphospho-D-glycerate in the cytosol. ATP:3-phospho-D-glycerate 1-phosphotransferase (EC 2.7.2.3), encoded by MGYG000309618_2_4415_2475.
- Phosphate + NAD + Glyceraldehyde3-phosphate <=> H+ + NADH + 1,3-Bisphospho-D-glycerate in the cytosol. D-Glyceraldehyde-3-phosphate:NAD+ oxidoreductase(phosphorylating) (EC 1.2.1.12), encoded by MGYG000309618_1_127517_126558.
- 2-Phospho-D-glycerate <=> 3-Phosphoglycerate in the cytosol. 2-Phospho-D-glycerate 2,3-phosphomutase (EC 5.4.2.12), encoded by MGYG000309618_1_3116_1731.
- H+ + Phosphoenolpyruvate + dADP => Pyruvate + dATP in the cytosol. dATP:pyruvate 2-O-phosphotransferase (EC 2.7.1.40), encoded by MGYG000309618_19_3958_2576.
- H+ + Phosphoenolpyruvate + dGDP => Pyruvate + dGTP in the cytosol. dGTP:pyruvate 2-O-phosphotransferase (EC 2.7.1.40), encoded by MGYG000309618_19_3958_2576.
- H+ + Phosphoenolpyruvate + NDP => Pyruvate + NTP in the cytosol. NTP:pyruvate O2-phosphotransferase (EC 2.7.1.40), encoded by MGYG000309618_19_3958_2576.

Genes: MGYG000309618_19_3958_2576, MGYG000309618_2_4415_2475, MGYG000309618_13_11672_13105, MGYG000309618_1_127517_126558, MGYG000309618_4_69425_68541, MGYG000309618_1_3116_1731